Carbon metabolism - Microbulbifer variabilis
KEGG pathway mvb01200
Organism: Microbulbifer variabilis (Prokaryotes > Bacteria > other Gammaproteobacteria > Microbulbifer)
The steps and any description are KEGG's general ones. This genome's genes are matched to them by orthology.
Only part of this genome's gene assignments is listed here.
Class: Pathway map

[Pentose phosphate pathway (Pentose phosphate cycle) (module M00004, complete in this genome)]
1. beta-D-Glucose 6-phosphate => D-Glucono-1,5-lactone 6-phosphate. beta-D-Glucose 6-phosphate + NADP+ <=> D-Glucono-1,5-lactone 6-phosphate + NADPH + H+ (R02736, EC 1.1.1.363, 1.1.1.49). Catalysed by glucose-6-phosphate 1-dehydrogenase: zwf (MJO52_16455). Alternatively: beta-D-Glucose 6-phosphate + NAD+ <=> D-Glucono-1,5-lactone 6-phosphate + NADH + H+ (R10907, EC 1.1.1.363). Catalysed by glucose-6-phosphate 1-dehydrogenase: zwf.
2. D-Glucono-1,5-lactone 6-phosphate => 6-Phospho-D-gluconate. D-Glucono-1,5-lactone 6-phosphate + H2O <=> 6-Phospho-D-gluconate (R02035, EC 3.1.1.31). Catalysed by 6-phosphogluconolactonase: pgl (MJO52_16450).
3. 6-Phospho-D-gluconate => D-Ribulose 5-phosphate. 6-Phospho-D-gluconate + NADP+ <=> D-Ribulose 5-phosphate + CO2 + NADPH + H+ (R01528, EC 1.1.1.44). Catalysed by 6-phosphogluconate dehydrogenase: gndA (MJO52_14410). Alternatively: 6-Phospho-D-gluconate + NAD+ <=> D-Ribulose 5-phosphate + CO2 + NADH + H+ (R10221, EC 1.1.1.343). Catalysed by 6-phosphogluconate dehydrogenase: gndA.
4. D-Ribulose 5-phosphate <=> D-Xylulose 5-phosphate (R01529, EC 5.1.3.1). Catalysed by ribulose-phosphate 3-epimerase: rpe (MJO52_02185).
5. From the product of step 3: D-Ribulose 5-phosphate <=> D-Ribose 5-phosphate. D-Ribose 5-phosphate <=> D-Ribulose 5-phosphate (R01056, EC 5.3.1.6). Catalysed by ribose 5-phosphate isomerase A: rpiA (MJO52_19375).
6. D-Ribose 5-phosphate + D-Xylulose 5-phosphate <=> Sedoheptulose 7-phosphate + D-Glyceraldehyde 3-phosphate. Sedoheptulose 7-phosphate + D-Glyceraldehyde 3-phosphate <=> D-Ribose 5-phosphate + D-Xylulose 5-phosphate (R01641, EC 2.2.1.1). Catalysed by transketolase: tkt (MJO52_13495), tkt (MJO52_20540).
7. Sedoheptulose 7-phosphate + D-Glyceraldehyde 3-phosphate <=> D-Erythrose 4-phosphate + D-Fructose 6-phosphate (R08575, EC 2.2.1.2). Catalysed by transaldolase: tal (MJO52_04185).
8. D-Erythrose 4-phosphate + D-Xylulose 5-phosphate <=> D-Fructose 6-phosphate + D-Glyceraldehyde 3-phosphate. D-Fructose 6-phosphate + D-Glyceraldehyde 3-phosphate <=> D-Erythrose 4-phosphate + D-Xylulose 5-phosphate (R01067, EC 2.2.1.1). Catalysed by transketolase: tkt.
9. D-Fructose 6-phosphate <=> alpha-D-Glucose 6-phosphate. alpha-D-Glucose 6-phosphate <=> D-Fructose 6-phosphate (R13199, EC 5.3.1.9). Catalysed by glucose-6-phosphate isomerase: pgi (MJO52_04695).
10. alpha-D-Glucose 6-phosphate <=> beta-D-Glucose 6-phosphate (R02739, EC 5.3.1.9). Catalysed by glucose-6-phosphate isomerase: pgi.

[Glycolysis (Embden-Meyerhof pathway), glucose => pyruvate (module M00001, complete in this genome)]
1. alpha-D-Glucose => alpha-D-Glucose 6-phosphate. ATP + alpha-D-Glucose <=> ADP + alpha-D-Glucose 6-phosphate (R01786, EC 2.7.1.2). Catalysed by glucokinase: glk (MJO52_18885).
2. alpha-D-Glucose 6-phosphate <=> D-Fructose 6-phosphate. Reaction R13199 (pgi), as in step 9 of module M00004.
3. D-Fructose 6-phosphate => D-Fructose 1,6-bisphosphate. ATP + D-Fructose 6-phosphate <=> ADP + D-Fructose 1,6-bisphosphate (R00756, EC 2.7.1.11). Catalysed by ATP-dependent phosphofructokinase / diphosphate-dependent phosphofructokinase: MJO52_16870.
4. D-Fructose 1,6-bisphosphate <=> Glycerone phosphate + D-Glyceraldehyde 3-phosphate (R01068, EC 4.1.2.13). Catalysed by fructose-bisphosphate aldolase, class I: MJO52_15290; fructose-bisphosphate aldolase, class II: fba (MJO52_19675).
5. Glycerone phosphate <=> D-Glyceraldehyde 3-phosphate. D-Glyceraldehyde 3-phosphate <=> Glycerone phosphate (R01015, EC 5.3.1.1). Catalysed by triosephosphate isomerase (TIM): tpiA (MJO52_17230).
6. D-Glyceraldehyde 3-phosphate <=> 3-Phospho-D-glyceroyl phosphate. D-Glyceraldehyde 3-phosphate + Orthophosphate + NAD+ <=> 3-Phospho-D-glyceroyl phosphate + NADH + H+ (R01061, EC 1.2.1.12). Catalysed by glyceraldehyde 3-phosphate dehydrogenase (phosphorylating): MJO52_12305, gap (MJO52_16440).
7. 3-Phospho-D-glyceroyl phosphate <=> 3-Phospho-D-glycerate. ATP + 3-Phospho-D-glycerate <=> ADP + 3-Phospho-D-glyceroyl phosphate (R01512, EC 2.7.2.3). Catalysed by phosphoglycerate kinase: MJO52_19680.
8. 3-Phospho-D-glycerate <=> 2-Phospho-D-glycerate. 2-Phospho-D-glycerate <=> 3-Phospho-D-glycerate (R01518, EC 5.4.2.12). Catalysed by 2,3-bisphosphoglycerate-independent phosphoglycerate mutase: gpmI (MJO52_20305).
9. 2-Phospho-D-glycerate <=> Phosphoenolpyruvate. 2-Phospho-D-glycerate <=> Phosphoenolpyruvate + H2O (R00658, EC 4.2.1.11). Catalysed by enolase 1/2/3: eno (MJO52_06240).
10. Phosphoenolpyruvate => Pyruvate. ATP + Pyruvate <=> ADP + Phosphoenolpyruvate (R00200, EC 2.7.1.40). Catalysed by pyruvate kinase: pyk (MJO52_16435), pyk (MJO52_20245).

[Citrate cycle (TCA cycle, Krebs cycle) (module M00009, complete in this genome)]
1. Acetyl-CoA + Oxaloacetate <=> Citrate. Citrate + CoA <=> Acetyl-CoA + H2O + Oxaloacetate (R00351, EC 2.3.3.1, 2.3.3.5). Catalysed by citrate synthase: gltA (MJO52_15780); 2-methylcitrate synthase: prpC (MJO52_09915).
2. Citrate => Isocitrate. Citrate <=> cis-Aconitate + H2O (R01325, EC 4.2.1.3). Catalysed by aconitate hydratase 2 / 2-methylisocitrate dehydratase: acnB (MJO52_13200); aconitate hydratase A / 2-methylisocitrate dehydratase: MJO52_05295. Then: Isocitrate <=> cis-Aconitate + H2O (R01900, EC 4.2.1.3). Catalysed by aconitate hydratase 2 / 2-methylisocitrate dehydratase: acnB; aconitate hydratase A / 2-methylisocitrate dehydratase: MJO52_05295. Alternatively: Citrate <=> Isocitrate (R01324, EC 4.2.1.3). Catalysed by aconitate hydratase 2 / 2-methylisocitrate dehydratase: acnB; aconitate hydratase A / 2-methylisocitrate dehydratase: MJO52_05295.
3. Isocitrate => 2-Oxoglutarate. Isocitrate + NADP+ <=> Oxalosuccinate + NADPH + H+ (R01899, EC 1.1.1.42). Catalysed by isocitrate dehydrogenase: icd (MJO52_11415). Then: Oxalosuccinate <=> 2-Oxoglutarate + CO2 (R00268, EC 1.1.1.42). Catalysed by isocitrate dehydrogenase: icd. Alternatively: Isocitrate + NADP+ <=> 2-Oxoglutarate + CO2 + NADPH + H+ (R00267, EC 1.1.1.42). Catalysed by isocitrate dehydrogenase: icd.
4. 2-Oxoglutarate + Enzyme N6-(lipoyl)lysine => [Dihydrolipoyllysine-residue succinyltransferase] S-succinyldihydrolipoyllysine. 2-Oxoglutarate + Thiamin diphosphate <=> 3-Carboxy-1-hydroxypropyl-ThPP + CO2 (R00621, EC 1.2.4.2). Catalysed by 2-oxoglutarate dehydrogenase E1 component: MJO52_15755. Then: 3-Carboxy-1-hydroxypropyl-ThPP + Enzyme N6-(lipoyl)lysine <=> [Dihydrolipoyllysine-residue succinyltransferase] S-succinyldihydrolipoyllysine + Thiamin diphosphate (R03316, EC 1.2.4.2). Catalysed by 2-oxoglutarate dehydrogenase E1 component: MJO52_15755. Alternatively: 2-Oxoglutarate + Enzyme N6-(lipoyl)lysine <=> [Dihydrolipoyllysine-residue succinyltransferase] S-succinyldihydrolipoyllysine + CO2 (R01700, EC 1.2.4.2). Catalysed by 2-oxoglutarate dehydrogenase E1 component: MJO52_15755.
5. [Dihydrolipoyllysine-residue succinyltransferase] S-succinyldihydrolipoyllysine => Succinyl-CoA + Enzyme N6-(dihydrolipoyl)lysine. Succinyl-CoA + Enzyme N6-(dihydrolipoyl)lysine <=> CoA + [Dihydrolipoyllysine-residue succinyltransferase] S-succinyldihydrolipoyllysine (R02570, EC 2.3.1.61). Catalysed by 2-oxoglutarate dehydrogenase E2 component (dihydrolipoamide succinyltransferase): odhB (MJO52_15750).
6. Enzyme N6-(dihydrolipoyl)lysine => Enzyme N6-(lipoyl)lysine. Enzyme N6-(dihydrolipoyl)lysine + NAD+ <=> Enzyme N6-(lipoyl)lysine + NADH + H+ (R07618, EC 1.8.1.4). Catalysed by dihydrolipoyl dehydrogenase: lpdA (MJO52_15745).
7. Succinyl-CoA <=> Succinate. ATP + Succinate + CoA <=> ADP + Orthophosphate + Succinyl-CoA (R00405, EC 6.2.1.5). Catalysed by succinyl-CoA synthetase alpha subunit: sucD (MJO52_15735); succinyl-CoA synthetase beta subunit: sucC (MJO52_15740).
8. Succinate <=> Fumarate. Quinone + Succinate <=> Hydroquinone + Fumarate (R02164, EC 1.3.5.1). Catalysed by succinate dehydrogenase flavoprotein subunit: sdhA (MJO52_15765); succinate dehydrogenase iron-sulfur subunit: MJO52_15760; succinate dehydrogenase cytochrome b subunit: sdhC (MJO52_15775); succinate dehydrogenase membrane anchor subunit: sdhD (MJO52_15770).
9. Fumarate <=> (S)-Malate. (S)-Malate <=> Fumarate + H2O (R01082, EC 4.2.1.2). Catalysed by fumarate hydratase, class I: MJO52_05980; fumarate hydratase, class II: MJO52_07630.
10. (S)-Malate <=> Oxaloacetate. (S)-Malate + NAD+ <=> Oxaloacetate + NADH + H+ (R00342, EC 1.1.1.37). Catalysed by malate dehydrogenase: MJO52_11620.

[Methylcitrate cycle (module M00982, complete in this genome)]
1. Oxaloacetate + Propanoyl-CoA <=> 2-Methylcitrate. 2-Methylcitrate + CoA <=> Propanoyl-CoA + Oxaloacetate + H2O (R00931, EC 2.3.3.5). Catalysed by 2-methylcitrate synthase: prpC.
2. 2-Methylcitrate => 2-Methyl-trans-aconitate. 2-Methylcitrate <=> 2-Methyl-trans-aconitate + H2O (R11263, EC 4.2.1.117). Catalysed by 2-methylcitrate dehydratase (2-methyl-trans-aconitate forming): acnD (MJO52_09920).
3. 2-Methyl-trans-aconitate <=> (Z)-But-2-ene-1,2,3-tricarboxylate (R11264, EC 5.3.3.-). Catalysed by 2-methylaconitate isomerase: prpF (MJO52_09925).
- Alternative to steps 2-3: 2-Methylcitrate => (Z)-But-2-ene-1,2,3-tricarboxylate. 2-Methylcitrate <=> (Z)-But-2-ene-1,2,3-tricarboxylate + H2O (R04424, EC 4.2.1.79). Catalysed by 2-methylcitrate dehydratase: MJO52_10060.
4. (Z)-But-2-ene-1,2,3-tricarboxylate <=> (2S,3R)-3-Hydroxybutane-1,2,3-tricarboxylate. (2S,3R)-3-Hydroxybutane-1,2,3-tricarboxylate <=> (Z)-But-2-ene-1,2,3-tricarboxylate + H2O (R04425, EC 4.2.1.99). Catalysed by aconitate hydratase 2 / 2-methylisocitrate dehydratase: acnB; aconitate hydratase A / 2-methylisocitrate dehydratase: MJO52_05295.
5. (2S,3R)-3-Hydroxybutane-1,2,3-tricarboxylate <=> Succinate. (2S,3R)-3-Hydroxybutane-1,2,3-tricarboxylate <=> Pyruvate + Succinate (R00409, EC 4.1.3.30). Catalysed by isocitrate/methylisocitrate lyase: MJO52_11490; methylisocitrate lyase: prpB (MJO52_09910).
6. Succinate <=> Fumarate. Reaction R02164 (sdhA, MJO52_15760, sdhC, sdhD), as in step 8 of module M00009.
7. Fumarate <=> (S)-Malate. Reaction R01082 (MJO52_05980, MJO52_07630), as in step 9 of module M00009.
8. (S)-Malate <=> Oxaloacetate. Reaction R00342 (MJO52_11620), as in step 10 of module M00009.

[Glyoxylate cycle (module M00012, complete in this genome)]
1. Acetyl-CoA + Oxaloacetate <=> Citrate. Reaction R00351 (gltA, prpC), as in step 1 of module M00009.
2. Citrate => cis-Aconitate. Reaction R01325 (acnB, MJO52_05295), as in step 2 of module M00009.
3. cis-Aconitate => Isocitrate. Reaction R01900 (acnB, MJO52_05295), as in step 2 of module M00009.
4. Isocitrate => Glyoxylate. Isocitrate <=> Succinate + Glyoxylate (R00479, EC 4.1.3.1). Catalysed by isocitrate/methylisocitrate lyase: MJO52_11490.
5. Acetyl-CoA + Glyoxylate <=> (S)-Malate. (S)-Malate + CoA <=> Acetyl-CoA + H2O + Glyoxylate (R00472, EC 2.3.3.9). Catalysed by malate synthase: MJO52_11480.
6. (S)-Malate <=> Oxaloacetate. Reaction R00342 (MJO52_11620), as in step 10 of module M00009.

[Entner-Doudoroff pathway, glucose-6P => glyceraldehyde-3P + pyruvate (module M00008, complete in this genome)]
1. beta-D-Glucose 6-phosphate => D-Glucono-1,5-lactone 6-phosphate. Reaction R02736 (zwf), as in step 1 of module M00004.
2. D-Glucono-1,5-lactone 6-phosphate => 6-Phospho-D-gluconate. Reaction R02035 (pgl), as in step 2 of module M00004.
3. 6-Phospho-D-gluconate => 2-Dehydro-3-deoxy-6-phospho-D-gluconate. 6-Phospho-D-gluconate <=> 2-Dehydro-3-deoxy-6-phospho-D-gluconate + H2O (R02036, EC 4.2.1.12). Catalysed by phosphogluconate dehydratase: edd (MJO52_16460).
4. 2-Dehydro-3-deoxy-6-phospho-D-gluconate <=> D-Glyceraldehyde 3-phosphate + Pyruvate (R05605, EC 4.1.2.14). Catalysed by 2-dehydro-3-deoxyphosphogluconate aldolase / (4S)-4-hydroxy-2-oxoglutarate aldolase: MJO52_16445.

[Glycine cleavage system (module M00621, complete in this genome)]
1. Glycine + Lipoylprotein <=> [Protein]-S8-aminomethyldihydrolipoyllysine + CO2 (R03425, EC 1.4.4.2). Catalysed by glycine cleavage system P protein (glycine dehydrogenase): gcvP (MJO52_04570).
2. [Protein]-S8-aminomethyldihydrolipoyllysine + Tetrahydrofolate <=> Dihydrolipoylprotein + 5,10-Methylenetetrahydrofolate + Ammonia (R04125, EC 2.1.2.10). Catalysed by glycine cleavage system T protein (aminomethyltransferase): gcvT (MJO52_19305).
3. Dihydrolipoylprotein => Lipoylprotein. Dihydrolipoylprotein + NAD+ <=> Lipoylprotein + NADH + H+ (R03815, EC 1.8.1.4). Catalysed by dihydrolipoyl dehydrogenase: lpdA.
4. From the substrate of step 2: Glycine + Tetrahydrofolate => Ammonia + 5,10-Methylenetetrahydrofolate. Glycine + Tetrahydrofolate + NAD+ <=> 5,10-Methylenetetrahydrofolate + Ammonia + CO2 + NADH + H+ (R01221, EC 1.4.1.27). Catalysed by glycine cleavage system P protein (glycine dehydrogenase): gcvP; dihydrolipoyl dehydrogenase: lpdA; glycine cleavage system T protein (aminomethyltransferase): gcvT; glycine cleavage system H protein: gcvH (MJO52_19300).

[Serine biosynthesis, glycerate-3P => serine (module M00020, complete in this genome)]
1. 3-Phospho-D-glycerate => 3-Phosphonooxypyruvate. 3-Phospho-D-glycerate + NAD+ <=> 3-Phosphonooxypyruvate + NADH + H+ (R01513, EC 1.1.1.95). Catalysed by D-3-phosphoglycerate dehydrogenase / 2-oxoglutarate reductase: serA (MJO52_19630).
2. 3-Phosphonooxypyruvate => O-Phospho-L-serine. O-Phospho-L-serine + 2-Oxoglutarate <=> 3-Phosphonooxypyruvate + L-Glutamate (R04173, EC 2.6.1.52). Catalysed by phosphoserine aminotransferase: serC (MJO52_14190).
3. O-Phospho-L-serine => L-Serine. O-Phospho-L-serine + H2O <=> L-Serine + Orthophosphate (R00582, EC 3.1.3.3). Catalysed by phosphoserine phosphatase: serB (MJO52_01730).

[Cysteine biosynthesis, serine => cysteine (module M00021, complete in this genome)]
1. L-Serine => O-Acetyl-L-serine. L-Serine + Acetyl-CoA <=> O-Acetyl-L-serine + CoA (R00586, EC 2.3.1.30). Catalysed by serine O-acetyltransferase: cysE (MJO52_01670), cysE (MJO52_16990).
2. O-Acetyl-L-serine + Hydrogen sulfide => L-Cysteine. O-Acetyl-L-serine + Hydrogen sulfide <=> L-Cysteine + Acetate (R00897, EC 2.5.1.47). Catalysed by cysteine synthase: cysK (MJO52_19945).

[Phosphate acetyltransferase-acetate kinase pathway, acetyl-CoA => acetate (module M00579, complete in this genome)]
1. Acetyl-CoA <=> Acetyl phosphate. Acetyl-CoA + Orthophosphate <=> CoA + Acetyl phosphate (R00230, EC 2.3.1.8). Catalysed by phosphate acetyltransferase: pta (MJO52_11500).
2. Acetyl phosphate <=> Acetate. ATP + Acetate <=> ADP + Acetyl phosphate (R00315, EC 2.7.2.1). Catalysed by acetate kinase: MJO52_11495.

[Formaldehyde assimilation, serine pathway (module M00346, partly present)]
1. Glycine => L-Serine. 5,10-Methylenetetrahydrofolate + Glycine + H2O <=> Tetrahydrofolate + L-Serine (R00945, EC 2.1.2.1). Catalysed by glycine hydroxymethyltransferase: MJO52_18095.
2. L-Serine => Hydroxypyruvate. Reaction R00588.
3. Hydroxypyruvate => D-Glycerate. D-Glycerate + NAD+ <=> Hydroxypyruvate + NADH + H+ (R01388, EC 1.1.1.29). Catalysed by glycerate dehydrogenase: MJO52_03590.
4. D-Glycerate => 2-Phospho-D-glycerate. Reaction R08572.
5. 2-Phospho-D-glycerate <=> Phosphoenolpyruvate. Reaction R00658 (eno), as in step 9 of module M00001.
6. Phosphoenolpyruvate => Oxaloacetate. Orthophosphate + Oxaloacetate <=> H2O + Phosphoenolpyruvate + CO2 (R00345, EC 4.1.1.31). Catalysed by phosphoenolpyruvate carboxylase: ppc (MJO52_01830).
7. Oxaloacetate <=> (S)-Malate. Reaction R00342 (MJO52_11620), as in step 10 of module M00009.
8. (S)-Malate => L-Malyl-CoA. Reaction R01256.
9. L-Malyl-CoA <=> Glyoxylate. Reaction R00473.
10. Glyoxylate => Glycine. Reaction R00588.

[Further reactions]
- Acetyl-CoA => Malonyl-CoA. ATP + Acetyl-CoA + HCO3- <=> ADP + Orthophosphate + Malonyl-CoA (R00742, EC 6.4.1.2). Catalysed by acetyl-CoA carboxylase, biotin carboxylase subunit: accC (MJO52_02260); acetyl-CoA carboxylase carboxyl transferase subunit alpha: MJO52_06195; acetyl-CoA carboxylase carboxyl transferase subunit beta: accD (MJO52_06660); acetyl-CoA carboxylase biotin carboxyl carrier protein: accB (MJO52_02265).
- 3-Hydroxypropionyl-CoA => Propenoyl-CoA. 3-Hydroxypropionyl-CoA <=> Propenoyl-CoA + H2O (R03045, EC 4.2.1.17). Catalysed by 3-hydroxyacyl-CoA dehydrogenase / enoyl-CoA hydratase / 3-hydroxybutyryl-CoA epimerase: MJO52_19410; 3-hydroxyacyl-CoA dehydrogenase / enoyl-CoA hydratase / 3-hydroxybutyryl-CoA epimerase / enoyl-CoA isomerase: fadB (MJO52_07800).
- Crotonoyl-CoA <=> (S)-3-Hydroxybutanoyl-CoA. (S)-3-Hydroxybutanoyl-CoA <=> Crotonoyl-CoA + H2O (R03026, EC 4.2.1.17). Catalysed by 3-hydroxyacyl-CoA dehydrogenase / enoyl-CoA hydratase / 3-hydroxybutyryl-CoA epimerase: MJO52_19410; 3-hydroxyacyl-CoA dehydrogenase / enoyl-CoA hydratase / 3-hydroxybutyryl-CoA epimerase / enoyl-CoA isomerase: fadB.
- (S)-3-Hydroxybutanoyl-CoA <=> Acetoacetyl-CoA. (S)-3-Hydroxybutanoyl-CoA + NAD+ <=> Acetoacetyl-CoA + NADH + H+ (R01975, EC 1.1.1.35). Catalysed by 3-hydroxyacyl-CoA dehydrogenase / enoyl-CoA hydratase / 3-hydroxybutyryl-CoA epimerase: MJO52_19410; 3-hydroxyacyl-CoA dehydrogenase / enoyl-CoA hydratase / 3-hydroxybutyryl-CoA epimerase / enoyl-CoA isomerase: fadB; 3-hydroxyacyl-CoA dehydrogenase: MJO52_08255.
- Acetoacetyl-CoA <=> Acetyl-CoA. 2 Acetyl-CoA <=> CoA + Acetoacetyl-CoA (R00238, EC 2.3.1.9). Catalysed by acetyl-CoA C-acetyltransferase: MJO52_11135, MJO52_15995, MJO52_19405.
- Pyruvate => Phosphoenolpyruvate. ATP + Pyruvate + H2O <=> AMP + Phosphoenolpyruvate + Orthophosphate (R00199, EC 2.7.9.2). Catalysed by pyruvate, water dikinase: ppsA (MJO52_11530).
- D-Erythrose 4-phosphate + Glycerone phosphate => Sedoheptulose 1,7-bisphosphate. Sedoheptulose 1,7-bisphosphate <=> Glycerone phosphate + D-Erythrose 4-phosphate (R01829, EC 4.1.2.13). Catalysed by fructose-bisphosphate aldolase, class I: MJO52_15290; fructose-bisphosphate aldolase, class II: fba.
- Hydrogen peroxide => Oxygen. 2 Hydrogen peroxide <=> Oxygen + 2 H2O (R00009, EC 1.11.1.6). Catalysed by catalase: MJO52_00145, MJO52_01655.
- D-Glycerate => 3-Phospho-D-glycerate. ATP + D-Glycerate <=> ADP + 3-Phospho-D-glycerate (R01514, EC 2.7.1.31). Catalysed by D-glycerate 3-kinase: MJO52_03375.
- (S)-Malate <=> Pyruvate. (S)-Malate + NAD+ <=> Pyruvate + CO2 + NADH + H+ (R00214, EC 1.1.1.38). Catalysed by malate dehydrogenase (oxaloacetate-decarboxylating): MJO52_08760.
- Acetate => Acetyl-CoA. ATP + Acetate + CoA <=> AMP + Diphosphate + Acetyl-CoA (R00235, EC 6.2.1.1). Catalysed by acetyl-CoA synthetase: acs (MJO52_01635).
- 10-Formyltetrahydrofolate => 5,10-Methenyltetrahydrofolate. 5,10-Methenyltetrahydrofolate + H2O <=> 10-Formyltetrahydrofolate + H+ (R01655, EC 3.5.4.9). Catalysed by methylenetetrahydrofolate dehydrogenase (NADP+) / methenyltetrahydrofolate cyclohydrolase: folD (MJO52_13015).
- 5,10-Methenyltetrahydrofolate => 5,10-Methylenetetrahydrofolate. 5,10-Methylenetetrahydrofolate + NADP+ <=> 5,10-Methenyltetrahydrofolate + NADPH (R01220, EC 1.5.1.5). Catalysed by methylenetetrahydrofolate dehydrogenase (NADP+) / methenyltetrahydrofolate cyclohydrolase: folD.
- 5,10-Methylenetetrahydrofolate => 5-Methyltetrahydrofolate. 5-Methyltetrahydrofolate + NAD+ <=> 5,10-Methylenetetrahydrofolate + NADH + H+ (R07168, EC 1.5.1.54). Catalysed by methylenetetrahydrofolate reductase (NADH): metF (MJO52_20520).
- 3-Oxopropanoate => Acetyl-CoA. 3-Oxopropanoate + CoA + NAD+ <=> Acetyl-CoA + CO2 + NADH + H+ (R00705, EC 1.2.1.18, 1.2.1.27). Catalysed by malonate-semialdehyde dehydrogenase (acetylating) / methylmalonate-semialdehyde dehydrogenase: MJO52_07160, MJO52_18955.
- 3-Oxopropanoate => Acetyl-CoA. 3-Oxopropanoate + CoA + NADP+ <=> Acetyl-CoA + CO2 + NADPH + H+ (R00706, EC 1.2.1.18). Catalysed by malonate-semialdehyde dehydrogenase (acetylating) / methylmalonate-semialdehyde dehydrogenase: MJO52_07160, MJO52_18955.
- Oxaloacetate => Phosphoenolpyruvate. ATP + Oxaloacetate <=> ADP + Phosphoenolpyruvate + CO2 (R00341, EC 4.1.1.49). Catalysed by phosphoenolpyruvate carboxykinase (ATP): MJO52_19980.
- (S)-Malate <=> Pyruvate + CO2. (S)-Malate + NADP+ <=> Pyruvate + CO2 + NADPH + H+ (R00216, EC 1.1.1.40). Catalysed by malate dehydrogenase (oxaloacetate-decarboxylating)(NADP+): MJO52_20670, MJO52_20785.
- D-Ribose 5-phosphate <=> 5-Phospho-alpha-D-ribose 1-diphosphate. ATP + D-Ribose 5-phosphate <=> AMP + 5-Phospho-alpha-D-ribose 1-diphosphate (R01049, EC 2.7.6.1). Catalysed by ribose-phosphate pyrophosphokinase: prs (MJO52_00310), MJO52_16300.
- Pyruvate => Acetyl-CoA. Pyruvate + CoA + NAD+ <=> Acetyl-CoA + CO2 + NADH + H+ (R00209, EC 1.2.1.104). Catalysed by pyruvate dehydrogenase E1 component: aceE (MJO52_03880); dihydrolipoyl dehydrogenase: lpdA; pyruvate dehydrogenase E2 component (dihydrolipoyllysine-residue acetyltransferase): aceF (MJO52_03885).
- Crotonoyl-CoA => Butanoyl-CoA. Butanoyl-CoA + NAD+ <=> Crotonoyl-CoA + NADH + H+ (R01171, EC 1.3.1.44). Catalysed by enoyl-[acyl-carrier protein] reductase / trans-2-enoyl-CoA reductase (NAD+): MJO52_04010.
- 2-Oxoglutarate => Succinyl-CoA. 2-Oxoglutarate + CoA + NAD+ <=> Succinyl-CoA + CO2 + NADH + H+ (R08549, EC 1.2.1.105). Catalysed by 2-oxoglutarate dehydrogenase E1 component: MJO52_15755; dihydrolipoyl dehydrogenase: lpdA; 2-oxoglutarate dehydrogenase E2 component (dihydrolipoamide succinyltransferase): odhB.
- alpha-D-Glucose 6-phosphate <=> beta-D-Fructose 6-phosphate (R02740, EC 5.3.1.9). Catalysed by glucose-6-phosphate isomerase: pgi.
- L-Serine => Ammonia + Pyruvate. L-Serine <=> Pyruvate + Ammonia (R00220, EC 4.3.1.17, 4.3.1.19). Catalysed by L-serine dehydratase: MJO52_09675; threonine dehydratase: MJO52_05570, ilvA (MJO52_19370).
- Formaldehyde => Formate. S-Formylglutathione + H2O <=> Formate + Glutathione (R00527, EC 3.1.2.12). Catalysed by S-formylglutathione hydrolase: fghA (MJO52_17885).
- Formaldehyde => Formate. S-(Hydroxymethyl)glutathione + NAD+ <=> S-Formylglutathione + NADH + H+ (R06983, EC 1.1.1.284). Catalysed by S-(hydroxymethyl)glutathione dehydrogenase / alcohol dehydrogenase: MJO52_17890.
- D-Glucono-1,5-lactone => D-Gluconic acid. D-Glucono-1,5-lactone + H2O <=> D-Gluconic acid (R01519, EC 3.1.1.17). Catalysed by gluconolactonase: MJO52_06125, MJO52_09535.

[Modules complete in this genome]
- Serine biosynthesis, glycerate-3P => serine (M00020)
- Cysteine biosynthesis, serine => cysteine (M00021)
- Citrate cycle, first carbon oxidation, oxaloacetate => 2-oxoglutarate (M00010)
- Citrate cycle, second carbon oxidation, 2-oxoglutarate => oxaloacetate (M00011)
- Glyoxylate cycle (M00012)
- Glycolysis, core module involving three-carbon compounds (M00002)
- Pentose phosphate pathway (Pentose phosphate cycle) (M00004)
- PRPP biosynthesis, ribose-5P => PRPP (M00005)
- Pentose phosphate pathway, oxidative phase, glucose-6P => ribulose-5P (M00006)
- Glycolysis (Embden-Meyerhof pathway), glucose => pyruvate (M00001)
- Pentose phosphate pathway, non-oxidative phase, fructose-6P => ribose-5P (M00007)
- Entner-Doudoroff pathway, glucose-6P => glyceraldehyde-3P + pyruvate (M00008)
- Citrate cycle (TCA cycle, Krebs cycle) (M00009)
- Glycine cleavage system (M00621)
- Phosphate acetyltransferase-acetate kinase pathway, acetyl-CoA => acetate (M00579)
- CAM (Crassulacean acid metabolism), dark (M00168)
- Pyruvate oxidation, pyruvate => acetyl-CoA (M00307)
- Methylcitrate cycle (M00982)
